EMBL GEMs Streptococcus equi subsp zooepidemicus H70: Pentose phosphate pathway
Organism: Streptococcus equi subsp zooepidemicus H70
7 reactions and 11 genes.
The model file names no subsystems; reactions are grouped by the subsystem or pathway that their identifiers have in BiGG, VMH, KEGG or MetaCyc, so a group may be only a fragment of its pathway.

reaction | equation | compartment | EC | gene rule | PMID
2-dehydro-3-deoxy-phosphogluconate aldolase | 2-Dehydro-3-deoxy-D-gluconate 6-phosphate → Glyceraldehyde 3-phosphate + Pyruvate | cytosol | 4.1.2.55 | WP_012677714.1 or WP_041790516.1 | -
Transaldolase | Glyceraldehyde 3-phosphate + Sedoheptulose 7-phosphate ⇌ D-Erythrose 4-phosphate + D-Fructose 6-phosphate | cytosol | 2.2.1.2 | WP_012677466.1 or WP_012678647.1 | -
Transketolase | D-Erythrose 4-phosphate + D-Xylulose 5-phosphate ⇌ D-Fructose 6-phosphate + Glyceraldehyde 3-phosphate | cytosol | 2.2.1.1 | WP_012677467.1 or (WP_012677245.1 and WP_012677246.1) | -
Transketolase | Alpha-D-Ribose 5-phosphate + D-Xylulose 5-phosphate ⇌ Glyceraldehyde 3-phosphate + Sedoheptulose 7-phosphate | cytosol | 2.2.1.1 | WP_012677467.1 or (WP_012677245.1 and WP_012677246.1) | -
Glucose 6 phosphate isomerase | D-Glucose 6-phosphate ⇌ Beta D glucose 6 phosphate | cytosol | 5.3.1.9 | WP_012677302.1 | -
Ribose-5-phosphate isomerase | Alpha-D-Ribose 5-phosphate ⇌ D-Ribulose 5-phosphate | cytosol | 5.3.1.6 | WP_012677712.1 or WP_012677816.1 | -
Ribulose 5-phosphate 3-epimerase | D-Ribulose 5-phosphate ⇌ D-Xylulose 5-phosphate | cytosol | 5.1.3.1 | WP_012678560.1 | -